One subsystem of Model Exported from COBRA Toolbox (hongzhonglu/yeast_GEM_multi_omics_analysis), a genome-scale metabolic model of Saccharomyces cerevisiae S288C: 15 reactions and 20 genes.

- 2-deoxy-D-ribose + ATP → 2-deoxy-D-ribose 5-phosphate + ADP + H+ in the cytoplasm. deoxyribokinase, encoded by RBK1.
- D-glucose 6-phosphate ⇌ D-glucose 1-phosphate in the cytoplasm. phosphoglucomutase, encoded by PGM2 or PGM1.
- alpha-D-ribose 1-phosphate(2-) ⇌ ribose-5-phosphate in the cytoplasm. phosphopentomutase, encoded by PGM1 or PGM2 or PRM15.
- ATP + ribose-5-phosphate → AMP + H+ + PRPP in the cytoplasm. phosphoribosylpyrophosphate synthetase, encoded by (PRS1 and PRS2) or (PRS1 and PRS3) or (PRS1 and PRS4) or (PRS2 and PRS5) or (PRS4 and PRS5).
- D-ribulose 5-phosphate ⇌ ribose-5-phosphate in the cytoplasm. ribose-5-phosphate isomerase, encoded by RKI1.
- D-xylulose 5-phosphate + ribose-5-phosphate ⇌ glyceraldehyde 3-phosphate + sedoheptulose 7-phosphate in the cytoplasm. transketolase 1, encoded by TKL2 or TKL1.
- glyceraldehyde 3-phosphate + sedoheptulose 7-phosphate ⇌ D-erythrose 4-phosphate + D-fructose 6-phosphate in the cytoplasm. transaldolase, encoded by NQM1 or TAL1.
- D-erythrose 4-phosphate + D-xylulose 5-phosphate ⇌ D-fructose 6-phosphate + glyceraldehyde 3-phosphate in the cytoplasm. transketolase 2, encoded by TKL2 or TKL1.
- ATP + D-ribose → ADP + H+ + ribose-5-phosphate in the cytoplasm. ribokinase, encoded by RBK1. KEGG ID curated (PR #220)
- H+ + NADPH + 5-dehydro-D-gluconate → NADP(+) + D-gluconate in the cytoplasm. D-Gluconate:NADP+ 5-oxidoreductase, no gene assigned.
- D-glucose 6-phosphate + NADP(+) → 6-O-phosphono-D-glucono-1,5-lactone + H+ + NADPH in the cytoplasm. glucose 6-phosphate dehydrogenase, encoded by ZWF1.
- 6-O-phosphono-D-glucono-1,5-lactone + H2O → 6-phospho-D-gluconate + H+ in the cytoplasm. 6-phosphogluconolactonase, encoded by SOL4 or SOL3.
- 6-phospho-D-gluconate + NADP(+) → CO2 + D-ribulose 5-phosphate + NADPH in the cytoplasm. phosphogluconate dehydrogenase, encoded by GND2 or GND1.
- D-ribulose 5-phosphate ⇌ D-xylulose 5-phosphate in the cytoplasm. ribulose 5-phosphate 3-epimerase, encoded by RPE1.
- 6-phospho-D-gluconate + H2O → phosphate + D-gluconate in the cytoplasm. 6-phosphogluconate phosphatase, no gene assigned. metabolites observed in metabolomics data (PR #156) | model.S(610,3928) curated (PR #222)

Subsystem: Pentose phosphate pathway